Inositol phosphate metabolism in Cutibacterium acnes TypeIA2 P acn33
Subsystem of AGORA2 Cutibacterium acnes TypeIA2 P acn33, a genome-scale metabolic model of Cutibacterium acnes TypeIA2 P acn33, version 2.01. It holds 9 reactions and 14 genes.

- myo-inositol + Nicotinamide adenine dinucleotide -> 2-Inosose + proton + Nicotinamide adenine dinucleotide - reduced in the cytosol. inositol 2 dehydrogenase (EC 1.1.1.18), encoded by (WP_002516633.1 or TIA2EST2_RS02285 or TIA2EST2_RS02265) or WP_002516663.1. MetaNetX MNXR3109.
- 2-Inosose -> D-2,3-Diketo 4-deoxy-epi-inositol + Water in the cytosol. 2-Inosose dehydratase (EC 4.2.1.44), encoded by WP_002516737.1 or TIA2EST2_RS02280. MetaNetX MNXR73960.
- D-2,3-Diketo 4-deoxy-epi-inositol + Water -> 2-deoxy-5-keto-D-gluconic acid + proton in the cytosol. D-2,3-Diketo 4-deoxy-epi-inositol dehydratase (EC 3.7.1), encoded by TIA2EST2_RS02230. MetaNetX MNXR87216.
- 5-Deoxy glucuronic acid <-> 2-deoxy-5-keto-D-gluconic acid in the cytosol. 5-deoxy-glucuronate isomerase (EC 5.3.1.-) (EC 5.3.1.30), encoded by WP_002529380.1 or TIA2EST2_RS02225. MetaNetX MNXR18179.
- ATP + 2-deoxy-5-keto-D-gluconic acid -> ADP + 6-phosphonato-5-dehydro-2-deoxy-D-gluconate(3-) + proton in the cytosol. 2-Deoxy-5-Keto-D-gluconate kinase (EC 2.7.1.92), encoded by TIA2EST2_RS02215 and (WP_002529380.1 or TIA2EST2_RS02225). MetaNetX MNXR8291.
- 6-phosphonato-5-dehydro-2-deoxy-D-gluconate(3-) -> Dihydroxyacetone phosphate + 3-oxopropanoate in the cytosol. 2-Deoxy-5-keto-D-gluconate 6-phosphate aldolase (EC 4.1.2.29), encoded by TIA2EST2_RS02220. MetaNetX MNXR7164.
- D-2,3-Diketo 4-deoxy-epi-inositol + Water -> 5-Deoxy glucuronic acid + proton in the cytosol. D-2,3-Dikety 4-deoxy-epi-inisitol dehydratase (EC 3.7.1.22), encoded by TIA2EST2_RS02230 or TIA2EST2_RS02045. MetaNetX MNXR75503.
- Water + myo-inositol hexakisphosphate(12-) <-> myo-inositol 1,3,4,5,6-pentakisphosphate(10-) + hydrogenphosphate in the cytosol. myo-Inositol-hexakisphosphate 6-phosphohydrolase, encoded by TIA2EST2_RS10115.
- ATP + 1-phosphatidyl-1D-myo-inositol 4-phosphate(3-) <-> ADP + proton + phosphatidylinositol 4,5-bisphosphate in the cytosol. ATP:1-phosphatidyl-1D-myo-inositol-4-phosphate 5-phosphotransferase, encoded by WP_002516811.1.